modelKMX_SOD (edkerk/pcSecYeastSpecies): Reactions with no subsystem (part 27 of 106)
Organism: an organism or community that the file does not name
17127 reactions and 738 genes.

5654. KLMA 40176 OG M1 M9 cycle accumulation
   KLMA_40176_OG_M1_M9_misf -> KLMA_40176_OG_M1_M9_misf2  (endoplasmic reticulum)

5655. KLMA 40176 OG M1 M8 GLNG Golgi N linked glycosylation I sec Och1p complex
   11 GDP-alpha-D-mannose[Golgi] + KLMA 40176 OG M1 M8[Golgi] -> 11 GDP[Golgi] + KLMA 40176 OG M1 M8 GNG G1[Golgi]  (Golgi)

5656. KLMA 40176 OG M1 M8 GLNG Golgi N linked glycosylation II sec MPOLI complex
   11 GDP-alpha-D-mannose[Golgi] + KLMA 40176 OG M1 M8 GNG G1[Golgi] -> 11 GDP[Golgi] + KLMA 40176 OG M1 M8 GNG G2[Golgi]  (Golgi)

5657. KLMA 40176 OG M1 M8 GLNG Golgi N linked glycosylation III sec MPoLII complex
   85.8 GDP-alpha-D-mannose[Golgi] + KLMA 40176 OG M1 M8 GNG G2[Golgi] -> 85.8 GDP[Golgi] + KLMA 40176 OG M1 M8 GNG G3[Golgi]  (Golgi)

5658. KLMA 40176 OG M1 M8 GLNG Golgi N linked glycosylation II sec Mnn1p Mnn2p Mnn5p complex
   11 GDP-alpha-D-mannose[Golgi] + KLMA 40176 OG M1 M8 GNG G3[Golgi] -> 11 GDP[Golgi] + KLMA 40176 OG M1 M8 GNG G4[Golgi]  (Golgi)

5659. KLMA 40176 OG M1 M8 GNG G4 GLOG Golgi O linked manosylation I sec Kre2p ktr1p ktr3p complex
   6 GDP-alpha-D-mannose[Golgi] + KLMA 40176 OG M1 M8 GNG G4[Golgi] -> 6 GDP[Golgi] + KLMA 40176 OG M1 M8 GNG G4 GOG G1[Golgi]  (Golgi)

5660. KLMA 40176 OG M1 M8 GNG G4 GLOG Golgi O linked manosylation II sec Mnn1p complex
   4 GDP-alpha-D-mannose[Golgi] + KLMA 40176 OG M1 M8 GNG G4 GOG G1[Golgi] -> 4 GDP[Golgi] + KLMA 40176 OG M1 M8 GNG G4 GOG G2[Golgi]  (Golgi)

5661. KLMA_40176_OG_M1_M8_GNG_G4_GOG_G2 Mature
   KLMA 40176 OG M1 M8 GNG G4 GOG G2[Golgi] -> KLMA 40176 OG M1 M8 GNG G4 GOG G2 mature[Golgi]  (Golgi)

5662. KLMA_40178 folding into mm
   KLMA_40178_peptide -> KLMA_40178_folding  (mitochondrial membrane)

5663. KLMA_40178 Misfolding
   KLMA_40178_folding -> KLMA_40178_misfolding  (mitochondrial membrane)

5664. KLMA_40178 Misfolding
   KLMA_40178_misfolding -> KLMA_40178_subunit  (mitochondrial membrane)

5665. KLMA 40179 OG M1 ERAD2B
   KLMA_40179_OG_M1_misf -> KLMA_40179_OG_M1_misf_G1  (endoplasmic reticulum)

5666. KLMA_40179_OG_M1_ER no real function3
   KLMA_40179_OG_M1_misf_G1 -> KLMA_40179_OG_M1_misf_G2  (endoplasmic reticulum)

5667. KLMA_40179_OG_M1_ER no real function4
   KLMA_40179_OG_M1_misf_G2 -> KLMA_40179_OG_M1_misf_G3  (endoplasmic reticulum)

5668. KLMA 40179 OG M1 GPImisfoldII
   KLMA_40179_OG_M1_misf_G3 -> KLMA_40179_OG_M1_misf_G4  (endoplasmic reticulum)

5669. KLMA_40179_OG_M1_Survaliancecplx formation of misfoled protein_Yos9p_Hrd3p_Hrd1p_Usa1p_Der1p
   KLMA_40179_OG_M1_misf_G4 -> KLMA_40179_OG_M1_misf_G5  (endoplasmic reticulum)

5670. KLMA_40179_degradation_misfolding_c
   KLMA 40179 misfolding -> KLMA 40179 subunit  (cytoplasm)

5671. r_KLMA_40179_subunit_degradation
   777 ATP + 777 H2O + KLMA 40179 subunit -> 777 H+ + 777 ADP + 777 phosphate + 27 L-glycine + 36 L-serine + 32 L-glutamate + 22 L-glutamine + 26 L-aspartate + 44 L-alanine + 19 L-asparagine + 27 L-arginine + 32 L-threonine + 6 L-cysteine + 13 L-tryptophan + 14 L-methionine + 54 L-leucine + 30 L-valine + 38 L-isoleucine + 54 L-lysine + 24 L-proline + 9 L-histidine + 52 L-phenylalanine + 40 L-tyrosine  (cytoplasm)

5672. KLMA 40179 OG M1 cycle accumulation
   KLMA_40179_OG_M1_misf -> KLMA_40179_OG_M1_misf2  (endoplasmic reticulum)

5673. KLMA 40179 OG M1 GLOG Golgi O linked manosylation I sec Kre2p ktr1p ktr3p complex
   3 GDP-alpha-D-mannose[Golgi] + KLMA 40179 OG M1[Golgi] -> 3 GDP[Golgi] + KLMA 40179 OG M1 GOG G1[Golgi]  (Golgi)

5674. KLMA 40179 OG M1 GLOG Golgi O linked manosylation II sec Mnn1p complex
   2 GDP-alpha-D-mannose[Golgi] + KLMA 40179 OG M1 GOG G1[Golgi] -> 2 GDP[Golgi] + KLMA 40179 OG M1 GOG G2[Golgi]  (Golgi)

5675. KLMA_40179_OG_M1_GOG_G2 Mature
   KLMA 40179 OG M1 GOG G2[Golgi] -> KLMA 40179 OG M1 GOG G2 mature[Golgi]  (Golgi)

5676. KLMA 40217 OG M1 M9 ERAD2B
   KLMA_40217_OG_M1_M9_misf -> KLMA_40217_OG_M1_M9_misf_G1  (endoplasmic reticulum)

5677. KLMA 40217 OG M1 M9 GPImisfoldII
   KLMA_40217_OG_M1_M9_misf_G3 -> KLMA_40217_OG_M1_M9_misf_G4  (endoplasmic reticulum)

5678. KLMA_40217_OG_M1_M9_Survaliancecplx formation of misfoled protein_Yos9p_Hrd3p_Hrd1p_Usa1p_Der1p
   KLMA_40217_OG_M1_M9_misf_G4 -> KLMA_40217_OG_M1_M9_misf_G5  (endoplasmic reticulum)

5679. KLMA_40217_degradation_misfolding_c
   KLMA 40217 misfolding -> KLMA 40217 subunit  (cytoplasm)

5680. r_KLMA_40217_subunit_degradation
   1294 ATP + 1294 H2O + KLMA 40217 subunit -> 1294 H+ + 1294 ADP + 1294 phosphate + 54 L-glycine + 82 L-serine + 55 L-glutamate + 45 L-glutamine + 57 L-aspartate + 59 L-alanine + 50 L-asparagine + 40 L-arginine + 58 L-threonine + 18 L-cysteine + 11 L-tryptophan + 28 L-methionine + 85 L-leucine + 57 L-valine + 67 L-isoleucine + 53 L-lysine + 41 L-proline + 22 L-histidine + 61 L-phenylalanine + 54 L-tyrosine  (cytoplasm)

5681. KLMA 40217 OG M1 M9 cycle accumulation
   KLMA_40217_OG_M1_M9_misf -> KLMA_40217_OG_M1_M9_misf2  (endoplasmic reticulum)

5682. KLMA 40217 OG M1 M8 GLNG Golgi N linked glycosylation I sec Och1p complex
   5 GDP-alpha-D-mannose[Golgi] + KLMA 40217 OG M1 M8[Golgi] -> 5 GDP[Golgi] + KLMA 40217 OG M1 M8 GNG G1[Golgi]  (Golgi)

5683. KLMA 40217 OG M1 M8 GLNG Golgi N linked glycosylation II sec MPOLI complex
   5 GDP-alpha-D-mannose[Golgi] + KLMA 40217 OG M1 M8 GNG G1[Golgi] -> 5 GDP[Golgi] + KLMA 40217 OG M1 M8 GNG G2[Golgi]  (Golgi)

5684. KLMA 40217 OG M1 M8 GLNG Golgi N linked glycosylation III sec MPoLII complex
   39 GDP-alpha-D-mannose[Golgi] + KLMA 40217 OG M1 M8 GNG G2[Golgi] -> 39 GDP[Golgi] + KLMA 40217 OG M1 M8 GNG G3[Golgi]  (Golgi)

5685. KLMA 40217 OG M1 M8 GLNG Golgi N linked glycosylation II sec Mnn1p Mnn2p Mnn5p complex
   5 GDP-alpha-D-mannose[Golgi] + KLMA 40217 OG M1 M8 GNG G3[Golgi] -> 5 GDP[Golgi] + KLMA 40217 OG M1 M8 GNG G4[Golgi]  (Golgi)

5686. KLMA 40217 OG M1 M8 GNG G4 GLOG Golgi O linked manosylation I sec Kre2p ktr1p ktr3p complex
   3 GDP-alpha-D-mannose[Golgi] + KLMA 40217 OG M1 M8 GNG G4[Golgi] -> 3 GDP[Golgi] + KLMA 40217 OG M1 M8 GNG G4 GOG G1[Golgi]  (Golgi)

5687. KLMA 40217 OG M1 M8 GNG G4 GLOG Golgi O linked manosylation II sec Mnn1p complex
   2 GDP-alpha-D-mannose[Golgi] + KLMA 40217 OG M1 M8 GNG G4 GOG G1[Golgi] -> 2 GDP[Golgi] + KLMA 40217 OG M1 M8 GNG G4 GOG G2[Golgi]  (Golgi)

5688. KLMA_40217_OG_M1_M8_GNG_G4_GOG_G2 Mature
   KLMA 40217 OG M1 M8 GNG G4 GOG G2[Golgi] -> KLMA 40217 OG M1 M8 GNG G4 GOG G2 mature[Golgi]  (Golgi)

5689. KLMA_40238 folding into m
   KLMA 40238 peptide -> KLMA 40238 folding  (mitochondrion)

5690. KLMA_40238 Misfolding
   KLMA 40238 folding -> KLMA 40238 misfolding  (mitochondrion)

5691. KLMA_40238 Misfolding
   KLMA 40238 misfolding -> KLMA 40238 subunit  (mitochondrion)

5692. KLMA_40244_ERAD2B
   KLMA_40244_misf -> KLMA_40244_misf_G1  (endoplasmic reticulum)

5693. KLMA_40244_ER no real function3
   KLMA_40244_misf_G1 -> KLMA_40244_misf_G2  (endoplasmic reticulum)

5694. KLMA_40244_ER no real function4
   KLMA_40244_misf_G2 -> KLMA_40244_misf_G3  (endoplasmic reticulum)

5695. KLMA 40244 GPImisfoldII
   KLMA_40244_misf_G3 -> KLMA_40244_misf_G4  (endoplasmic reticulum)

5696. KLMA_40244_Survaliancecplx formation of misfoled protein_Yos9p_Hrd3p_Hrd1p_Usa1p_Der1p
   KLMA_40244_misf_G4 -> KLMA_40244_misf_G5  (endoplasmic reticulum)

5697. KLMA 40244 ERAD sec Dsk2p Rad23p Uba1p complex
   KLMA 40244 misf G6 -> KLMA 40244 misfolding  (cytoplasm)

5698. KLMA_40244_degradation_misfolding_c
   KLMA 40244 misfolding -> KLMA 40244 subunit  (cytoplasm)

5699. r_KLMA_40244_subunit_degradation
   1946 ATP + 1946 H2O + KLMA 40244 subunit -> 1946 H+ + 1946 ADP + 1946 phosphate + 107 L-glycine + 128 L-serine + 92 L-glutamate + 54 L-glutamine + 66 L-aspartate + 94 L-alanine + 58 L-asparagine + 69 L-arginine + 88 L-threonine + 30 L-cysteine + 19 L-tryptophan + 40 L-methionine + 130 L-leucine + 95 L-valine + 83 L-isoleucine + 82 L-lysine + 65 L-proline + 30 L-histidine + 95 L-phenylalanine + 73 L-tyrosine  (cytoplasm)

5700. KLMA_40244_cycle_accumulation
   KLMA_40244_misf -> KLMA_40244_misf2  (endoplasmic reticulum)

5701. KLMA_40244 Mature
   KLMA_40244[Golgi] -> KLMA 40244 mature[Golgi]  (Golgi)

5702. KLMA_40245_ERAD2B
   KLMA_40245_misf -> KLMA_40245_misf_G1  (endoplasmic reticulum)

5703. KLMA_40245_ER no real function3
   KLMA_40245_misf_G1 -> KLMA_40245_misf_G2  (endoplasmic reticulum)

5704. KLMA_40245_ER no real function4
   KLMA_40245_misf_G2 -> KLMA_40245_misf_G3  (endoplasmic reticulum)

5705. KLMA 40245 GPImisfoldII
   KLMA_40245_misf_G3 -> KLMA_40245_misf_G4  (endoplasmic reticulum)

5706. KLMA_40245_Survaliancecplx formation of misfoled protein_Yos9p_Hrd3p_Hrd1p_Usa1p_Der1p
   KLMA_40245_misf_G4 -> KLMA_40245_misf_G5  (endoplasmic reticulum)

5707. KLMA 40245 ERAD sec Dsk2p Rad23p Uba1p complex
   KLMA 40245 misf G6 -> KLMA 40245 misfolding  (cytoplasm)

5708. KLMA_40245_degradation_misfolding_c
   KLMA 40245 misfolding -> KLMA 40245 subunit  (cytoplasm)

5709. r_KLMA_40245_subunit_degradation
   1969 ATP + 1969 H2O + KLMA 40245 subunit -> 1969 H+ + 1969 ADP + 1969 phosphate + 101 L-glycine + 132 L-serine + 87 L-glutamate + 53 L-glutamine + 65 L-aspartate + 108 L-alanine + 65 L-asparagine + 67 L-arginine + 84 L-threonine + 28 L-cysteine + 22 L-tryptophan + 40 L-methionine + 128 L-leucine + 97 L-valine + 84 L-isoleucine + 94 L-lysine + 60 L-proline + 29 L-histidine + 99 L-phenylalanine + 73 L-tyrosine  (cytoplasm)

5710. KLMA_40245_cycle_accumulation
   KLMA_40245_misf -> KLMA_40245_misf2  (endoplasmic reticulum)

5711. KLMA_40245 Mature
   KLMA_40245[Golgi] -> KLMA 40245 mature[Golgi]  (Golgi)

5712. KLMA 40257 M9 ERAD2B
   KLMA_40257_M9_misf -> KLMA_40257_M9_misf_G1  (endoplasmic reticulum)

5713. KLMA 40257 M9 GPImisfoldII
   KLMA_40257_M9_misf_G3 -> KLMA_40257_M9_misf_G4  (endoplasmic reticulum)

5714. KLMA 40257 M9 sec Cue1p Ubc6p Ubc7p Hrd1p Hrd3p Der1p complex
   KLMA_40257_M9_misf_G4 -> KLMA_40257_M9_misf_G5  (endoplasmic reticulum)

5715. KLMA 40257 M9 ERADM2 sec Cue1p Ubc6p Ubc7p Doa10p complex
   KLMA_40257_M9_misf_G4 -> KLMA_40257_M9_misf_G5  (endoplasmic reticulum)

5716. KLMA_40257_degradation_misfolding_c
   KLMA 40257 misfolding -> KLMA 40257 subunit  (cytoplasm)

5717. r_KLMA_40257_subunit_degradation
   958 ATP + 958 H2O + KLMA 40257 subunit -> 958 H+ + 958 ADP + 958 phosphate + 46 L-glycine + 45 L-serine + 31 L-glutamate + 16 L-glutamine + 31 L-aspartate + 27 L-alanine + 45 L-asparagine + 22 L-arginine + 41 L-threonine + 14 L-cysteine + 21 L-tryptophan + 14 L-methionine + 88 L-leucine + 42 L-valine + 55 L-isoleucine + 49 L-lysine + 33 L-proline + 29 L-histidine + 47 L-phenylalanine + 42 L-tyrosine  (cytoplasm)

5718. KLMA 40257 M9 cycle accumulation
   KLMA_40257_M9_misf -> KLMA_40257_M9_misf2  (endoplasmic reticulum)

5719. KLMA 40257 M8 GLNG Golgi N linked glycosylation I sec Och1p complex
   2 GDP-alpha-D-mannose[Golgi] + KLMA 40257 M8[Golgi] -> 2 GDP[Golgi] + KLMA 40257 M8 GNG G1[Golgi]  (Golgi)

5720. KLMA 40257 M8 GLNG Golgi N linked glycosylation II sec MPOLI complex
   2 GDP-alpha-D-mannose[Golgi] + KLMA 40257 M8 GNG G1[Golgi] -> 2 GDP[Golgi] + KLMA 40257 M8 GNG G2[Golgi]  (Golgi)

5721. KLMA 40257 M8 GLNG Golgi N linked glycosylation III sec MPoLII complex
   15.6 GDP-alpha-D-mannose[Golgi] + KLMA 40257 M8 GNG G2[Golgi] -> 15.6 GDP[Golgi] + KLMA 40257 M8 GNG G3[Golgi]  (Golgi)

5722. KLMA 40257 M8 GLNG Golgi N linked glycosylation II sec Mnn1p Mnn2p Mnn5p complex
   2 GDP-alpha-D-mannose[Golgi] + KLMA 40257 M8 GNG G3[Golgi] -> 2 GDP[Golgi] + KLMA 40257 M8 GNG G4[Golgi]  (Golgi)

5723. KLMA_40257_M8_GNG_G4 Mature
   KLMA 40257 M8 GNG G4[Golgi] -> KLMA 40257 M8 GNG G4 mature[Golgi]  (Golgi)

5724. KLMA_40259 folding into m
   KLMA 40259 peptide -> KLMA 40259 folding  (mitochondrion)

5725. KLMA_40259 Misfolding
   KLMA 40259 folding -> KLMA 40259 misfolding  (mitochondrion)

5726. KLMA_40259 Misfolding
   KLMA 40259 misfolding -> KLMA 40259 subunit  (mitochondrion)

5727. KLMA_40266_ERAD2B
   KLMA_40266_misf -> KLMA_40266_misf_G1  (endoplasmic reticulum)

5728. KLMA_40266_ER no real function3
   KLMA_40266_misf_G1 -> KLMA_40266_misf_G2  (endoplasmic reticulum)

5729. KLMA_40266_ER no real function4
   KLMA_40266_misf_G2 -> KLMA_40266_misf_G3  (endoplasmic reticulum)

5730. KLMA 40266 GPImisfoldII
   KLMA_40266_misf_G3 -> KLMA_40266_misf_G4  (endoplasmic reticulum)

5731. KLMA_40266_Survaliancecplx formation of misfoled protein_Yos9p_Hrd3p_Hrd1p_Usa1p_Der1p
   KLMA_40266_misf_G4 -> KLMA_40266_misf_G5  (endoplasmic reticulum)

5732. KLMA 40266 ERAD sec Dsk2p Rad23p Uba1p complex
   KLMA 40266 misf G6 -> KLMA 40266 misfolding  (cytoplasm)

5733. KLMA_40266_degradation_misfolding_c
   KLMA 40266 misfolding -> KLMA 40266 subunit  (cytoplasm)

5734. r_KLMA_40266_subunit_degradation
   1025 ATP + 1025 H2O + KLMA 40266 subunit -> 1025 H+ + 1025 ADP + 1025 phosphate + 40 L-glycine + 64 L-serine + 39 L-glutamate + 24 L-glutamine + 45 L-aspartate + 42 L-alanine + 45 L-asparagine + 36 L-arginine + 39 L-threonine + 17 L-cysteine + 19 L-tryptophan + 19 L-methionine + 82 L-leucine + 40 L-valine + 55 L-isoleucine + 56 L-lysine + 32 L-proline + 21 L-histidine + 37 L-phenylalanine + 38 L-tyrosine  (cytoplasm)

5735. KLMA_40266_cycle_accumulation
   KLMA_40266_misf -> KLMA_40266_misf2  (endoplasmic reticulum)

5736. KLMA_40266 Mature
   KLMA_40266[Golgi] -> KLMA 40266 mature[Golgi]  (Golgi)

5737. KLMA_40266_mature_GLER3_final demand
   KLMA_40266_mature -> KLMA_40266_folding  (endoplasmic reticulum)

5738. KLMA 40267 OG M1 M9 ERAD2B
   KLMA_40267_OG_M1_M9_misf -> KLMA_40267_OG_M1_M9_misf_G1  (endoplasmic reticulum)

5739. KLMA 40267 OG M1 M9 GPImisfoldII
   KLMA_40267_OG_M1_M9_misf_G3 -> KLMA_40267_OG_M1_M9_misf_G4  (endoplasmic reticulum)

5740. KLMA_40267_OG_M1_M9_Survaliancecplx formation of misfoled protein_Yos9p_Hrd3p_Hrd1p_Usa1p_Der1p
   KLMA_40267_OG_M1_M9_misf_G4 -> KLMA_40267_OG_M1_M9_misf_G5  (endoplasmic reticulum)

5741. KLMA_40267_degradation_misfolding_c
   KLMA 40267 misfolding -> KLMA 40267 subunit  (cytoplasm)

5742. r_KLMA_40267_subunit_degradation
   590 ATP + 590 H2O + KLMA 40267 subunit -> 590 H+ + 590 ADP + 590 phosphate + 18 L-glycine + 34 L-serine + 24 L-glutamate + 20 L-glutamine + 43 L-aspartate + 18 L-alanine + 31 L-asparagine + 17 L-arginine + 25 L-threonine + 2 L-cysteine + 11 L-tryptophan + 13 L-methionine + 40 L-leucine + 19 L-valine + 27 L-isoleucine + 36 L-lysine + 29 L-proline + 6 L-histidine + 27 L-phenylalanine + 15 L-tyrosine  (cytoplasm)

5743. KLMA 40267 OG M1 M9 cycle accumulation
   KLMA_40267_OG_M1_M9_misf -> KLMA_40267_OG_M1_M9_misf2  (endoplasmic reticulum)

5744. KLMA 40267 OG M1 M8 GLNG Golgi N linked glycosylation I sec Och1p complex
   2 GDP-alpha-D-mannose[Golgi] + KLMA 40267 OG M1 M8[Golgi] -> 2 GDP[Golgi] + KLMA 40267 OG M1 M8 GNG G1[Golgi]  (Golgi)

5745. KLMA 40267 OG M1 M8 GLNG Golgi N linked glycosylation II sec MPOLI complex
   2 GDP-alpha-D-mannose[Golgi] + KLMA 40267 OG M1 M8 GNG G1[Golgi] -> 2 GDP[Golgi] + KLMA 40267 OG M1 M8 GNG G2[Golgi]  (Golgi)

5746. KLMA 40267 OG M1 M8 GLNG Golgi N linked glycosylation III sec MPoLII complex
   15.6 GDP-alpha-D-mannose[Golgi] + KLMA 40267 OG M1 M8 GNG G2[Golgi] -> 15.6 GDP[Golgi] + KLMA 40267 OG M1 M8 GNG G3[Golgi]  (Golgi)

5747. KLMA 40267 OG M1 M8 GLNG Golgi N linked glycosylation II sec Mnn1p Mnn2p Mnn5p complex
   2 GDP-alpha-D-mannose[Golgi] + KLMA 40267 OG M1 M8 GNG G3[Golgi] -> 2 GDP[Golgi] + KLMA 40267 OG M1 M8 GNG G4[Golgi]  (Golgi)

5748. KLMA 40267 OG M1 M8 GNG G4 GLOG Golgi O linked manosylation I sec Kre2p ktr1p ktr3p complex
   3 GDP-alpha-D-mannose[Golgi] + KLMA 40267 OG M1 M8 GNG G4[Golgi] -> 3 GDP[Golgi] + KLMA 40267 OG M1 M8 GNG G4 GOG G1[Golgi]  (Golgi)

5749. KLMA 40267 OG M1 M8 GNG G4 GLOG Golgi O linked manosylation II sec Mnn1p complex
   2 GDP-alpha-D-mannose[Golgi] + KLMA 40267 OG M1 M8 GNG G4 GOG G1[Golgi] -> 2 GDP[Golgi] + KLMA 40267 OG M1 M8 GNG G4 GOG G2[Golgi]  (Golgi)

5750. KLMA_40267_OG_M1_M8_GNG_G4_GOG_G2 Mature
   KLMA 40267 OG M1 M8 GNG G4 GOG G2[Golgi] -> KLMA 40267 OG M1 M8 GNG G4 GOG G2 mature[Golgi]  (Golgi)

5751. KLMA 40267 OG M1 M8 GNG G4 GOG G2 mature transportFromGolgiToOthercompartment
   KLMA 40267 OG M1 M8 GNG G4 GOG G2 mature[Golgi] -> KLMA 40267 folding[Golgi]  (Golgi)

5752. sec_Och1p_complex_formation
   KLMA 40267 folding[Golgi] -> sec Och1p complex[Golgi]  (Golgi)

5753. KLMA_40309_ERAD2B
   KLMA_40309_misf -> KLMA_40309_misf_G1  (endoplasmic reticulum)

5754. KLMA_40309_ER no real function3
   KLMA_40309_misf_G1 -> KLMA_40309_misf_G2  (endoplasmic reticulum)

5755. KLMA_40309_ER no real function4
   KLMA_40309_misf_G2 -> KLMA_40309_misf_G3  (endoplasmic reticulum)

5756. KLMA 40309 GPImisfoldII
   KLMA_40309_misf_G3 -> KLMA_40309_misf_G4  (endoplasmic reticulum)

5757. KLMA 40309 sec Cue1p Ubc6p Ubc7p Hrd1p Hrd3p Der1p complex
   KLMA_40309_misf_G4 -> KLMA_40309_misf_G5  (endoplasmic reticulum)

5758. KLMA_40309_ERADM2_sec_Cue1p_Ubc6p_Ubc7p_Doa10p_complex
   KLMA_40309_misf_G4 -> KLMA_40309_misf_G5  (endoplasmic reticulum)

5759. KLMA 40309 ERAD sec Dsk2p Rad23p Uba1p complex
   KLMA 40309 misf G6 -> KLMA 40309 misfolding  (cytoplasm)

5760. KLMA_40309_degradation_misfolding_c
   KLMA 40309 misfolding -> KLMA 40309 subunit  (cytoplasm)

5761. r_KLMA_40309_subunit_degradation
   256 ATP + 256 H2O + KLMA 40309 subunit -> 256 H+ + 256 ADP + 256 phosphate + 8 L-glycine + 26 L-serine + 9 L-glutamate + 9 L-glutamine + 11 L-aspartate + 10 L-alanine + 9 L-asparagine + 11 L-arginine + 9 L-threonine + 2 L-cysteine + L-tryptophan + 2 L-methionine + 27 L-leucine + 15 L-valine + 7 L-isoleucine + 16 L-lysine + 9 L-proline + 6 L-histidine + 5 L-phenylalanine + 6 L-tyrosine  (cytoplasm)

5762. KLMA_40309_cycle_accumulation
   KLMA_40309_misf -> KLMA_40309_misf2  (endoplasmic reticulum)

5763. KLMA_40309 Mature
   KLMA_40309[Golgi] -> KLMA 40309 mature[Golgi]  (Golgi)

5764. KLMA 40337 OG M1 M9 ERAD2B
   KLMA_40337_OG_M1_M9_misf -> KLMA_40337_OG_M1_M9_misf_G1  (endoplasmic reticulum)

5765. KLMA 40337 OG M1 M9 GPImisfoldII
   KLMA_40337_OG_M1_M9_misf_G3 -> KLMA_40337_OG_M1_M9_misf_G4  (endoplasmic reticulum)

5766. KLMA_40337_OG_M1_M9_Survaliancecplx formation of misfoled protein_Yos9p_Hrd3p_Hrd1p_Usa1p_Der1p
   KLMA_40337_OG_M1_M9_misf_G4 -> KLMA_40337_OG_M1_M9_misf_G5  (endoplasmic reticulum)

5767. KLMA_40337_degradation_misfolding_c
   KLMA 40337 misfolding -> KLMA 40337 subunit  (cytoplasm)

5768. r_KLMA_40337_subunit_degradation
   1072 ATP + 1072 H2O + KLMA 40337 subunit -> 1072 H+ + 1072 ADP + 1072 phosphate + 27 L-glycine + 64 L-serine + 43 L-glutamate + 37 L-glutamine + 42 L-aspartate + 39 L-alanine + 38 L-asparagine + 45 L-arginine + 36 L-threonine + 11 L-cysteine + 26 L-tryptophan + 25 L-methionine + 98 L-leucine + 48 L-valine + 49 L-isoleucine + 53 L-lysine + 27 L-proline + 21 L-histidine + 59 L-phenylalanine + 38 L-tyrosine  (cytoplasm)

5769. KLMA 40337 OG M1 M9 cycle accumulation
   KLMA_40337_OG_M1_M9_misf -> KLMA_40337_OG_M1_M9_misf2  (endoplasmic reticulum)

5770. KLMA 40337 OG M1 M8 GLNG Golgi N linked glycosylation I sec Och1p complex
   2 GDP-alpha-D-mannose[Golgi] + KLMA 40337 OG M1 M8[Golgi] -> 2 GDP[Golgi] + KLMA 40337 OG M1 M8 GNG G1[Golgi]  (Golgi)

5771. KLMA 40337 OG M1 M8 GLNG Golgi N linked glycosylation II sec MPOLI complex
   2 GDP-alpha-D-mannose[Golgi] + KLMA 40337 OG M1 M8 GNG G1[Golgi] -> 2 GDP[Golgi] + KLMA 40337 OG M1 M8 GNG G2[Golgi]  (Golgi)

5772. KLMA 40337 OG M1 M8 GLNG Golgi N linked glycosylation III sec MPoLII complex
   15.6 GDP-alpha-D-mannose[Golgi] + KLMA 40337 OG M1 M8 GNG G2[Golgi] -> 15.6 GDP[Golgi] + KLMA 40337 OG M1 M8 GNG G3[Golgi]  (Golgi)

5773. KLMA 40337 OG M1 M8 GLNG Golgi N linked glycosylation II sec Mnn1p Mnn2p Mnn5p complex
   2 GDP-alpha-D-mannose[Golgi] + KLMA 40337 OG M1 M8 GNG G3[Golgi] -> 2 GDP[Golgi] + KLMA 40337 OG M1 M8 GNG G4[Golgi]  (Golgi)

5774. KLMA 40337 OG M1 M8 GNG G4 GLOG Golgi O linked manosylation I sec Kre2p ktr1p ktr3p complex
   3 GDP-alpha-D-mannose[Golgi] + KLMA 40337 OG M1 M8 GNG G4[Golgi] -> 3 GDP[Golgi] + KLMA 40337 OG M1 M8 GNG G4 GOG G1[Golgi]  (Golgi)

5775. KLMA 40337 OG M1 M8 GNG G4 GLOG Golgi O linked manosylation II sec Mnn1p complex
   2 GDP-alpha-D-mannose[Golgi] + KLMA 40337 OG M1 M8 GNG G4 GOG G1[Golgi] -> 2 GDP[Golgi] + KLMA 40337 OG M1 M8 GNG G4 GOG G2[Golgi]  (Golgi)

5776. KLMA_40337_OG_M1_M8_GNG_G4_GOG_G2 Mature
   KLMA 40337 OG M1 M8 GNG G4 GOG G2[Golgi] -> KLMA 40337 OG M1 M8 GNG G4 GOG G2 mature[Golgi]  (Golgi)

5777. KLMA 40343 OG M1 M9 ERAD2B
   KLMA_40343_OG_M1_M9_misf -> KLMA_40343_OG_M1_M9_misf_G1  (endoplasmic reticulum)

5778. KLMA 40343 OG M1 M9 GPImisfoldII
   KLMA_40343_OG_M1_M9_misf_G3 -> KLMA_40343_OG_M1_M9_misf_G4  (endoplasmic reticulum)

5779. KLMA_40343_OG_M1_M9_Survaliancecplx formation of misfoled protein_Yos9p_Hrd3p_Hrd1p_Usa1p_Der1p
   KLMA_40343_OG_M1_M9_misf_G4 -> KLMA_40343_OG_M1_M9_misf_G5  (endoplasmic reticulum)

5780. KLMA_40343_degradation_misfolding_c
   KLMA 40343 misfolding -> KLMA 40343 subunit  (cytoplasm)

5781. r_KLMA_40343_subunit_degradation
   338 ATP + 338 H2O + KLMA 40343 subunit -> 338 H+ + 338 ADP + 338 phosphate + 22 L-glycine + 14 L-serine + 13 L-glutamate + 13 L-glutamine + 14 L-aspartate + 16 L-alanine + 10 L-asparagine + 4 L-arginine + 12 L-threonine + 2 L-cysteine + L-tryptophan + 9 L-methionine + 20 L-leucine + 18 L-valine + 24 L-isoleucine + 28 L-lysine + 15 L-proline + 4 L-histidine + 12 L-phenylalanine + 10 L-tyrosine  (cytoplasm)

5782. KLMA 40343 OG M1 M9 cycle accumulation
   KLMA_40343_OG_M1_M9_misf -> KLMA_40343_OG_M1_M9_misf2  (endoplasmic reticulum)

5783. KLMA 40343 OG M1 M8 GLNG Golgi N linked glycosylation I sec Och1p complex
   4 GDP-alpha-D-mannose[Golgi] + KLMA 40343 OG M1 M8[Golgi] -> 4 GDP[Golgi] + KLMA 40343 OG M1 M8 GNG G1[Golgi]  (Golgi)

5784. KLMA 40343 OG M1 M8 GLNG Golgi N linked glycosylation II sec MPOLI complex
   4 GDP-alpha-D-mannose[Golgi] + KLMA 40343 OG M1 M8 GNG G1[Golgi] -> 4 GDP[Golgi] + KLMA 40343 OG M1 M8 GNG G2[Golgi]  (Golgi)

5785. KLMA 40343 OG M1 M8 GLNG Golgi N linked glycosylation III sec MPoLII complex
   31.2 GDP-alpha-D-mannose[Golgi] + KLMA 40343 OG M1 M8 GNG G2[Golgi] -> 31.2 GDP[Golgi] + KLMA 40343 OG M1 M8 GNG G3[Golgi]  (Golgi)

5786. KLMA 40343 OG M1 M8 GLNG Golgi N linked glycosylation II sec Mnn1p Mnn2p Mnn5p complex
   4 GDP-alpha-D-mannose[Golgi] + KLMA 40343 OG M1 M8 GNG G3[Golgi] -> 4 GDP[Golgi] + KLMA 40343 OG M1 M8 GNG G4[Golgi]  (Golgi)

5787. KLMA 40343 OG M1 M8 GNG G4 GLOG Golgi O linked manosylation I sec Kre2p ktr1p ktr3p complex
   6 GDP-alpha-D-mannose[Golgi] + KLMA 40343 OG M1 M8 GNG G4[Golgi] -> 6 GDP[Golgi] + KLMA 40343 OG M1 M8 GNG G4 GOG G1[Golgi]  (Golgi)

5788. KLMA 40343 OG M1 M8 GNG G4 GLOG Golgi O linked manosylation II sec Mnn1p complex
   4 GDP-alpha-D-mannose[Golgi] + KLMA 40343 OG M1 M8 GNG G4 GOG G1[Golgi] -> 4 GDP[Golgi] + KLMA 40343 OG M1 M8 GNG G4 GOG G2[Golgi]  (Golgi)

5789. KLMA_40343_OG_M1_M8_GNG_G4_GOG_G2 Mature
   KLMA 40343 OG M1 M8 GNG G4 GOG G2[Golgi] -> KLMA 40343 OG M1 M8 GNG G4 GOG G2 mature[Golgi]  (Golgi)

5790. KLMA_40343_OG_M1_M8_GNG_G4_GOG_G2_mature_GLER3_final demand
   KLMA_40343_mature -> KLMA_40343_folding  (endoplasmic reticulum)

5791. KLMA_40344 folding into n
   KLMA 40344 peptide -> KLMA 40344 folding  (nucleus)

5792. KLMA_40344 Misfolding
   KLMA 40344 folding -> KLMA 40344 misfolding  (nucleus)

5793. KLMA_40344 Misfolding
   KLMA 40344 misfolding -> KLMA 40344 subunit  (nucleus)

5794. KLMA 40359 OG M1 M9 ERAD2B
   KLMA_40359_OG_M1_M9_misf -> KLMA_40359_OG_M1_M9_misf_G1  (endoplasmic reticulum)

5795. KLMA 40359 OG M1 M9 GPImisfoldII
   KLMA_40359_OG_M1_M9_misf_G3 -> KLMA_40359_OG_M1_M9_misf_G4  (endoplasmic reticulum)

5796. KLMA_40359_OG_M1_M9_Survaliancecplx formation of misfoled protein_Yos9p_Hrd3p_Hrd1p_Usa1p_Der1p
   KLMA_40359_OG_M1_M9_misf_G4 -> KLMA_40359_OG_M1_M9_misf_G5  (endoplasmic reticulum)

5797. KLMA_40359_degradation_misfolding_c
   KLMA 40359 misfolding -> KLMA 40359 subunit  (cytoplasm)

5798. r_KLMA_40359_subunit_degradation
   491 ATP + 491 H2O + KLMA 40359 subunit -> 491 H+ + 491 ADP + 491 phosphate + 29 L-glycine + 28 L-serine + 21 L-glutamate + 13 L-glutamine + 28 L-aspartate + 24 L-alanine + 23 L-asparagine + 16 L-arginine + 20 L-threonine + 2 L-cysteine + 7 L-tryptophan + 14 L-methionine + 32 L-leucine + 22 L-valine + 25 L-isoleucine + 13 L-lysine + 23 L-proline + 14 L-histidine + 13 L-phenylalanine + 12 L-tyrosine  (cytoplasm)

5799. KLMA 40359 OG M1 M9 cycle accumulation
   KLMA_40359_OG_M1_M9_misf -> KLMA_40359_OG_M1_M9_misf2  (endoplasmic reticulum)

5800. KLMA 40359 OG M1 M8 GLNG Golgi N linked glycosylation I sec Och1p complex
   2 GDP-alpha-D-mannose[Golgi] + KLMA 40359 OG M1 M8[Golgi] -> 2 GDP[Golgi] + KLMA 40359 OG M1 M8 GNG G1[Golgi]  (Golgi)

5801. KLMA 40359 OG M1 M8 GLNG Golgi N linked glycosylation II sec MPOLI complex
   2 GDP-alpha-D-mannose[Golgi] + KLMA 40359 OG M1 M8 GNG G1[Golgi] -> 2 GDP[Golgi] + KLMA 40359 OG M1 M8 GNG G2[Golgi]  (Golgi)

5802. KLMA 40359 OG M1 M8 GLNG Golgi N linked glycosylation III sec MPoLII complex
   15.6 GDP-alpha-D-mannose[Golgi] + KLMA 40359 OG M1 M8 GNG G2[Golgi] -> 15.6 GDP[Golgi] + KLMA 40359 OG M1 M8 GNG G3[Golgi]  (Golgi)

5803. KLMA 40359 OG M1 M8 GLNG Golgi N linked glycosylation II sec Mnn1p Mnn2p Mnn5p complex
   2 GDP-alpha-D-mannose[Golgi] + KLMA 40359 OG M1 M8 GNG G3[Golgi] -> 2 GDP[Golgi] + KLMA 40359 OG M1 M8 GNG G4[Golgi]  (Golgi)

5804. KLMA 40359 OG M1 M8 GNG G4 GLOG Golgi O linked manosylation I sec Kre2p ktr1p ktr3p complex
   3 GDP-alpha-D-mannose[Golgi] + KLMA 40359 OG M1 M8 GNG G4[Golgi] -> 3 GDP[Golgi] + KLMA 40359 OG M1 M8 GNG G4 GOG G1[Golgi]  (Golgi)

5805. KLMA 40359 OG M1 M8 GNG G4 GLOG Golgi O linked manosylation II sec Mnn1p complex
   2 GDP-alpha-D-mannose[Golgi] + KLMA 40359 OG M1 M8 GNG G4 GOG G1[Golgi] -> 2 GDP[Golgi] + KLMA 40359 OG M1 M8 GNG G4 GOG G2[Golgi]  (Golgi)

5806. KLMA_40359_OG_M1_M8_GNG_G4_GOG_G2 Mature
   KLMA 40359 OG M1 M8 GNG G4 GOG G2[Golgi] -> KLMA 40359 OG M1 M8 GNG G4 GOG G2 mature[Golgi]  (Golgi)

5807. KLMA 40361 OG M1 ERAD2B
   KLMA_40361_OG_M1_misf -> KLMA_40361_OG_M1_misf_G1  (endoplasmic reticulum)

5808. KLMA_40361_OG_M1_ER no real function3
   KLMA_40361_OG_M1_misf_G1 -> KLMA_40361_OG_M1_misf_G2  (endoplasmic reticulum)

5809. KLMA_40361_OG_M1_ER no real function4
   KLMA_40361_OG_M1_misf_G2 -> KLMA_40361_OG_M1_misf_G3  (endoplasmic reticulum)

5810. KLMA 40361 OG M1 GPImisfoldII
   KLMA_40361_OG_M1_misf_G3 -> KLMA_40361_OG_M1_misf_G4  (endoplasmic reticulum)

5811. KLMA_40361_OG_M1_Survaliancecplx formation of misfoled protein_Yos9p_Hrd3p_Hrd1p_Usa1p_Der1p
   KLMA_40361_OG_M1_misf_G4 -> KLMA_40361_OG_M1_misf_G5  (endoplasmic reticulum)

5812. KLMA_40361_degradation_misfolding_c
   KLMA 40361 misfolding -> KLMA 40361 subunit  (cytoplasm)

5813. r_KLMA_40361_subunit_degradation
   546 ATP + 546 H2O + KLMA 40361 subunit -> 546 H+ + 546 ADP + 546 phosphate + 30 L-glycine + 53 L-serine + 26 L-glutamate + 11 L-glutamine + 12 L-aspartate + 26 L-alanine + 14 L-asparagine + 15 L-arginine + 17 L-threonine + 8 L-cysteine + 6 L-tryptophan + 10 L-methionine + 45 L-leucine + 29 L-valine + 44 L-isoleucine + 17 L-lysine + 13 L-proline + 5 L-histidine + 22 L-phenylalanine + 18 L-tyrosine  (cytoplasm)

5814. KLMA 40361 OG M1 cycle accumulation
   KLMA_40361_OG_M1_misf -> KLMA_40361_OG_M1_misf2  (endoplasmic reticulum)

5815. KLMA 40361 OG M1 GLOG Golgi O linked manosylation I sec Kre2p ktr1p ktr3p complex
   3 GDP-alpha-D-mannose[Golgi] + KLMA 40361 OG M1[Golgi] -> 3 GDP[Golgi] + KLMA 40361 OG M1 GOG G1[Golgi]  (Golgi)

5816. KLMA 40361 OG M1 GLOG Golgi O linked manosylation II sec Mnn1p complex
   2 GDP-alpha-D-mannose[Golgi] + KLMA 40361 OG M1 GOG G1[Golgi] -> 2 GDP[Golgi] + KLMA 40361 OG M1 GOG G2[Golgi]  (Golgi)

5817. KLMA_40361_OG_M1_GOG_G2 Mature
   KLMA 40361 OG M1 GOG G2[Golgi] -> KLMA 40361 OG M1 GOG G2 mature[Golgi]  (Golgi)

5818. KLMA_40368_DSB_PDI_II_PDI1_ERV2_Ero1p_complex Formation of folding complex with Kar2ATP and disulfide bond formation
   PDI-ox + KLMA_40368_Kar2ATPcplx -> PDI + KLMA_40368_DSB  (endoplasmic reticulum)

5819. KLMA 40368 DSB OG M1 M9 GPImisfoldII
   KLMA_40368_DSB_OG_M1_M9_misf_G3 -> KLMA_40368_DSB_OG_M1_M9_misf_G4  (endoplasmic reticulum)

5820. KLMA_40368_DSB_OG_M1_M9_Survaliancecplx formation of misfoled protein_Yos9p_Hrd3p_Hrd1p_Usa1p_Der1p
   KLMA_40368_DSB_OG_M1_M9_misf_G4 -> KLMA_40368_DSB_OG_M1_M9_misf_G5  (endoplasmic reticulum)

5821. KLMA_40368_degradation_misfolding_c
   KLMA 40368 misfolding -> KLMA 40368 subunit  (cytoplasm)

5822. r_KLMA_40368_subunit_degradation
   483 ATP + 483 H2O + KLMA 40368 subunit -> 483 H+ + 483 ADP + 483 phosphate + 23 L-glycine + 18 L-serine + 25 L-glutamate + 9 L-glutamine + 21 L-aspartate + 33 L-alanine + 16 L-asparagine + 23 L-arginine + 25 L-threonine + 5 L-cysteine + 5 L-tryptophan + 5 L-methionine + 33 L-leucine + 24 L-valine + 23 L-isoleucine + 28 L-lysine + 24 L-proline + 7 L-histidine + 16 L-phenylalanine + 10 L-tyrosine  (cytoplasm)

5823. KLMA 40368 DSB OG M1 M8 GLNG Golgi N linked glycosylation I sec Och1p complex
   GDP-alpha-D-mannose[Golgi] + KLMA 40368 DSB OG M1 M8[Golgi] -> GDP[Golgi] + KLMA 40368 DSB OG M1 M8 GNG G1[Golgi]  (Golgi)

5824. KLMA 40368 DSB OG M1 M8 GLNG Golgi N linked glycosylation II sec MPOLI complex
   GDP-alpha-D-mannose[Golgi] + KLMA 40368 DSB OG M1 M8 GNG G1[Golgi] -> GDP[Golgi] + KLMA 40368 DSB OG M1 M8 GNG G2[Golgi]  (Golgi)

5825. KLMA 40368 DSB OG M1 M8 GLNG Golgi N linked glycosylation III sec MPoLII complex
   7.8 GDP-alpha-D-mannose[Golgi] + KLMA 40368 DSB OG M1 M8 GNG G2[Golgi] -> 7.8 GDP[Golgi] + KLMA 40368 DSB OG M1 M8 GNG G3[Golgi]  (Golgi)

5826. KLMA 40368 DSB OG M1 M8 GLNG Golgi N linked glycosylation II sec Mnn1p Mnn2p Mnn5p complex
   GDP-alpha-D-mannose[Golgi] + KLMA 40368 DSB OG M1 M8 GNG G3[Golgi] -> GDP[Golgi] + KLMA 40368 DSB OG M1 M8 GNG G4[Golgi]  (Golgi)

5827. KLMA 40368 DSB OG M1 M8 GNG G4 GLOG Golgi O linked manosylation I sec Kre2p ktr1p ktr3p complex
   3 GDP-alpha-D-mannose[Golgi] + KLMA 40368 DSB OG M1 M8 GNG G4[Golgi] -> 3 GDP[Golgi] + KLMA 40368 DSB OG M1 M8 GNG G4 GOG G1[Golgi]  (Golgi)

5828. KLMA 40368 DSB OG M1 M8 GNG G4 GLOG Golgi O linked manosylation II sec Mnn1p complex
   2 GDP-alpha-D-mannose[Golgi] + KLMA 40368 DSB OG M1 M8 GNG G4 GOG G1[Golgi] -> 2 GDP[Golgi] + KLMA 40368 DSB OG M1 M8 GNG G4 GOG G2[Golgi]  (Golgi)

5829. KLMA_40368_DSB_OG_M1_M8_GNG_G4_GOG_G2 Mature
   KLMA 40368 DSB OG M1 M8 GNG G4 GOG G2[Golgi] -> KLMA 40368 DSB OG M1 M8 GNG G4 GOG G2 mature[Golgi]  (Golgi)

5830. KLMA 40391 M9 ERAD2B
   KLMA_40391_M9_misf -> KLMA_40391_M9_misf_G1  (endoplasmic reticulum)

5831. KLMA 40391 M9 GPImisfoldII
   KLMA_40391_M9_misf_G3 -> KLMA_40391_M9_misf_G4  (endoplasmic reticulum)

5832. KLMA_40391_M9_Survaliancecplx formation of misfoled protein_Yos9p_Hrd3p_Hrd1p_Usa1p_Der1p
   KLMA_40391_M9_misf_G4 -> KLMA_40391_M9_misf_G5  (endoplasmic reticulum)

5833. KLMA_40391_degradation_misfolding_c
   KLMA 40391 misfolding -> KLMA 40391 subunit  (cytoplasm)

5834. r_KLMA_40391_subunit_degradation
   458 ATP + 458 H2O + KLMA 40391 subunit -> 458 H+ + 458 ADP + 458 phosphate + 29 L-glycine + 31 L-serine + 12 L-glutamate + 8 L-glutamine + 21 L-aspartate + 25 L-alanine + 27 L-asparagine + 15 L-arginine + 17 L-threonine + 4 L-cysteine + 7 L-methionine + 38 L-leucine + 25 L-valine + 34 L-isoleucine + 13 L-lysine + 17 L-proline + 11 L-histidine + 7 L-phenylalanine + 13 L-tyrosine  (cytoplasm)

5835. KLMA 40391 M9 cycle accumulation
   KLMA_40391_M9_misf -> KLMA_40391_M9_misf2  (endoplasmic reticulum)

5836. KLMA 40391 M8 GLNG Golgi N linked glycosylation I sec Och1p complex
   3 GDP-alpha-D-mannose[Golgi] + KLMA 40391 M8[Golgi] -> 3 GDP[Golgi] + KLMA 40391 M8 GNG G1[Golgi]  (Golgi)

5837. KLMA 40391 M8 GLNG Golgi N linked glycosylation II sec MPOLI complex
   3 GDP-alpha-D-mannose[Golgi] + KLMA 40391 M8 GNG G1[Golgi] -> 3 GDP[Golgi] + KLMA 40391 M8 GNG G2[Golgi]  (Golgi)

5838. KLMA 40391 M8 GLNG Golgi N linked glycosylation III sec MPoLII complex
   23.4 GDP-alpha-D-mannose[Golgi] + KLMA 40391 M8 GNG G2[Golgi] -> 23.4 GDP[Golgi] + KLMA 40391 M8 GNG G3[Golgi]  (Golgi)

5839. KLMA 40391 M8 GLNG Golgi N linked glycosylation II sec Mnn1p Mnn2p Mnn5p complex
   3 GDP-alpha-D-mannose[Golgi] + KLMA 40391 M8 GNG G3[Golgi] -> 3 GDP[Golgi] + KLMA 40391 M8 GNG G4[Golgi]  (Golgi)

5840. KLMA_40391_M8_GNG_G4 Mature
   KLMA 40391 M8 GNG G4[Golgi] -> KLMA 40391 M8 GNG G4 mature[Golgi]  (Golgi)

5841. KLMA_40404 folding into m
   KLMA 40404 peptide -> KLMA 40404 folding  (mitochondrion)

5842. KLMA_40404 Misfolding
   KLMA 40404 folding -> KLMA 40404 misfolding  (mitochondrion)

5843. KLMA_40404 Misfolding
   KLMA 40404 misfolding -> KLMA 40404 subunit  (mitochondrion)

5844. KLMA_40417_ERAD2B
   KLMA_40417_misf -> KLMA_40417_misf_G1  (endoplasmic reticulum)

5845. KLMA_40417_ER no real function3
   KLMA_40417_misf_G1 -> KLMA_40417_misf_G2  (endoplasmic reticulum)

5846. KLMA_40417_ER no real function4
   KLMA_40417_misf_G2 -> KLMA_40417_misf_G3  (endoplasmic reticulum)

5847. KLMA 40417 GPImisfoldII
   KLMA_40417_misf_G3 -> KLMA_40417_misf_G4  (endoplasmic reticulum)

5848. KLMA_40417_Survaliancecplx formation of misfoled protein_Yos9p_Hrd3p_Hrd1p_Usa1p_Der1p
   KLMA_40417_misf_G4 -> KLMA_40417_misf_G5  (endoplasmic reticulum)

5849. KLMA 40417 ERAD sec Dsk2p Rad23p Uba1p complex
   KLMA 40417 misf G6 -> KLMA 40417 misfolding  (cytoplasm)

5850. KLMA_40417_degradation_misfolding_c
   KLMA 40417 misfolding -> KLMA 40417 subunit  (cytoplasm)

5851. r_KLMA_40417_subunit_degradation
   1090 ATP + 1090 H2O + KLMA 40417 subunit -> 1090 H+ + 1090 ADP + 1090 phosphate + 50 L-glycine + 72 L-serine + 61 L-glutamate + 31 L-glutamine + 44 L-aspartate + 56 L-alanine + 32 L-asparagine + 28 L-arginine + 40 L-threonine + 11 L-cysteine + 15 L-tryptophan + 32 L-methionine + 91 L-leucine + 64 L-valine + 51 L-isoleucine + 36 L-lysine + 24 L-proline + 23 L-histidine + 49 L-phenylalanine + 30 L-tyrosine  (cytoplasm)

5852. KLMA_40417_cycle_accumulation
   KLMA_40417_misf -> KLMA_40417_misf2  (endoplasmic reticulum)

5853. KLMA_40417 Mature
   KLMA_40417[Golgi] -> KLMA 40417 mature[Golgi]  (Golgi)

5854. KLMA_40419_ERAD2B
   KLMA_40419_misf -> KLMA_40419_misf_G1  (endoplasmic reticulum)

5855. KLMA_40419_ER no real function3
   KLMA_40419_misf_G1 -> KLMA_40419_misf_G2  (endoplasmic reticulum)

5856. KLMA_40419_ER no real function4
   KLMA_40419_misf_G2 -> KLMA_40419_misf_G3  (endoplasmic reticulum)

5857. KLMA 40419 GPImisfoldII
   KLMA_40419_misf_G3 -> KLMA_40419_misf_G4  (endoplasmic reticulum)

5858. KLMA_40419_Survaliancecplx formation of misfoled protein_Yos9p_Hrd3p_Hrd1p_Usa1p_Der1p
   KLMA_40419_misf_G4 -> KLMA_40419_misf_G5  (endoplasmic reticulum)

5859. KLMA 40419 ERAD sec Dsk2p Rad23p Uba1p complex
   KLMA 40419 misf G6 -> KLMA 40419 misfolding  (cytoplasm)

5860. KLMA_40419_degradation_misfolding_c
   KLMA 40419 misfolding -> KLMA 40419 subunit  (cytoplasm)

5861. r_KLMA_40419_subunit_degradation
   425 ATP + 425 H2O + KLMA 40419 subunit -> 425 H+ + 425 ADP + 425 phosphate + 19 L-glycine + 29 L-serine + 12 L-glutamate + 9 L-glutamine + 9 L-aspartate + 30 L-alanine + 19 L-asparagine + 16 L-arginine + 24 L-threonine + 4 L-cysteine + 4 L-tryptophan + 11 L-methionine + 35 L-leucine + 33 L-valine + 17 L-isoleucine + 17 L-lysine + 18 L-proline + 4 L-histidine + 11 L-phenylalanine + 7 L-tyrosine  (cytoplasm)

5862. KLMA_40419_cycle_accumulation
   KLMA_40419_misf -> KLMA_40419_misf2  (endoplasmic reticulum)

5863. KLMA_40419 Mature
   KLMA_40419[Golgi] -> KLMA 40419 mature[Golgi]  (Golgi)

5864. KLMA 40436 OG M1 M9 ERAD2B
   KLMA_40436_OG_M1_M9_misf -> KLMA_40436_OG_M1_M9_misf_G1  (endoplasmic reticulum)

5865. KLMA 40436 OG M1 M9 GPImisfoldII
   KLMA_40436_OG_M1_M9_misf_G3 -> KLMA_40436_OG_M1_M9_misf_G4  (endoplasmic reticulum)

5866. KLMA_40436_OG_M1_M9_Survaliancecplx formation of misfoled protein_Yos9p_Hrd3p_Hrd1p_Usa1p_Der1p
   KLMA_40436_OG_M1_M9_misf_G4 -> KLMA_40436_OG_M1_M9_misf_G5  (endoplasmic reticulum)

5867. KLMA_40436_degradation_misfolding_c
   KLMA 40436 misfolding -> KLMA 40436 subunit  (cytoplasm)

5868. r_KLMA_40436_subunit_degradation
   569 ATP + 569 H2O + KLMA 40436 subunit -> 569 H+ + 569 ADP + 569 phosphate + 31 L-glycine + 18 L-serine + 16 L-glutamate + 12 L-glutamine + 15 L-aspartate + 27 L-alanine + 13 L-asparagine + 10 L-arginine + 24 L-threonine + 12 L-cysteine + 17 L-tryptophan + 15 L-methionine + 47 L-leucine + 23 L-valine + 23 L-isoleucine + 24 L-lysine + 22 L-proline + 10 L-histidine + 40 L-phenylalanine + 40 L-tyrosine  (cytoplasm)

5869. KLMA 40436 OG M1 M9 cycle accumulation
   KLMA_40436_OG_M1_M9_misf -> KLMA_40436_OG_M1_M9_misf2  (endoplasmic reticulum)

5870. KLMA 40436 OG M1 M8 GLNG Golgi N linked glycosylation I sec Och1p complex
   GDP-alpha-D-mannose[Golgi] + KLMA 40436 OG M1 M8[Golgi] -> GDP[Golgi] + KLMA 40436 OG M1 M8 GNG G1[Golgi]  (Golgi)

5871. KLMA 40436 OG M1 M8 GLNG Golgi N linked glycosylation II sec MPOLI complex
   GDP-alpha-D-mannose[Golgi] + KLMA 40436 OG M1 M8 GNG G1[Golgi] -> GDP[Golgi] + KLMA 40436 OG M1 M8 GNG G2[Golgi]  (Golgi)

5872. KLMA 40436 OG M1 M8 GLNG Golgi N linked glycosylation III sec MPoLII complex
   7.8 GDP-alpha-D-mannose[Golgi] + KLMA 40436 OG M1 M8 GNG G2[Golgi] -> 7.8 GDP[Golgi] + KLMA 40436 OG M1 M8 GNG G3[Golgi]  (Golgi)

5873. KLMA 40436 OG M1 M8 GLNG Golgi N linked glycosylation II sec Mnn1p Mnn2p Mnn5p complex
   GDP-alpha-D-mannose[Golgi] + KLMA 40436 OG M1 M8 GNG G3[Golgi] -> GDP[Golgi] + KLMA 40436 OG M1 M8 GNG G4[Golgi]  (Golgi)

5874. KLMA 40436 OG M1 M8 GNG G4 GLOG Golgi O linked manosylation I sec Kre2p ktr1p ktr3p complex
   3 GDP-alpha-D-mannose[Golgi] + KLMA 40436 OG M1 M8 GNG G4[Golgi] -> 3 GDP[Golgi] + KLMA 40436 OG M1 M8 GNG G4 GOG G1[Golgi]  (Golgi)

5875. KLMA 40436 OG M1 M8 GNG G4 GLOG Golgi O linked manosylation II sec Mnn1p complex
   2 GDP-alpha-D-mannose[Golgi] + KLMA 40436 OG M1 M8 GNG G4 GOG G1[Golgi] -> 2 GDP[Golgi] + KLMA 40436 OG M1 M8 GNG G4 GOG G2[Golgi]  (Golgi)

5876. KLMA_40436_OG_M1_M8_GNG_G4_GOG_G2 Mature
   KLMA 40436 OG M1 M8 GNG G4 GOG G2[Golgi] -> KLMA 40436 OG M1 M8 GNG G4 GOG G2 mature[Golgi]  (Golgi)